Methanococcus_maripaludis_S2_SEED_model (marichards/methanococcus): Peptidoglycan biosynthesis
Organism: Methanococcus maripaludis S2
3 reactions and 3 genes.
The model file names no subsystems; reactions are grouped by the subsystem or pathway that their identifiers have in BiGG, VMH, KEGG or MetaCyc, so a group may be only a fragment of its pathway.

reaction | equation | compartment | EC | gene rule | PMID
rxn03407_c0__c0: Undecaprenyl-diphospho-N-acetylmuramoyl-(N-acetylglucosamine)- | NH3 + ATP + Undecaprenyl-diphospho-N-acetylmuramoyl-(N-acetylglucosamine)-L-alanyl-gamma-D-glutamyl-L-lysyl-D-alanyl-D-alanine -> ADP + H+ + Undecaprenyl-diphospho-N-acetylmuramoyl-(N-acetylglucosamine)-L-alanyl-D-isoglutaminyl-L-lysyl-D-alanyl-D-alanine + Phosphate | cytosol_0 | 6.3.1.2 | kb|g.575.peg.1206 | -
rxn03904_c0__c0: UDPMurAc(oyl-L-Ala-D-gamma-Glu-L-Lys-D-Ala-D-Ala):undecaprenyl- | UDP-N-acetylmuramoyl-L-alanyl-D-glutamyl-6-carboxy-L-lysyl-D-alanyl- D-alanine + Undecaprenylphosphate -> UMP + Undecaprenyl-diphospho-N-acetylmuramoyl-L-alanyl-D-glutamyl-meso-2-6-diaminopimeloyl-D-alanyl-D-alanine | cytosol_0 | 2.7.8.13 | kb|g.575.peg.1423 | -
rxn03408_c0__c0: UDP-N-acetylglucosamine-N-acetylmuramyl-(pentapeptide)pyrophosphoryl-undecaprenol N-acetylglucosamine transferase | UDP-N-acetylglucosamine + Undecaprenyl-diphospho-N-acetylmuramoyl-L-alanyl-D-glutamyl-meso-2-6-diaminopimeloyl-D-alanyl-D-alanine -> Undecaprenyl-diphospho-N-acetylmuramoyl--N-acetylglucosamine-L-ala-D-glu-meso-2-6-diaminopimeloyl-D-ala-D-ala + UDP | cytosol_0 | 2.4.1.227 | kb|g.575.peg.403 | -